Glycine, serine and threonine metabolism in Kluyveromyces lactis (strain ATCC 8585 / CBS 2359 / DSM 70799 / NBRC 1267 / NRRL Y-1140 / WM37)
Subsystem of Path2Models BMID000000140836, a genome-scale metabolic model of Kluyveromyces lactis (strain ATCC 8585 / CBS 2359 / DSM 70799 / NBRC 1267 / NRRL Y-1140 / WM37). It holds 32 reactions and 29 genes.
The model assigns no subsystems; reactions are grouped by the KEGG pathway of their KEGG reaction, so a group may be only a fragment of its pathway. Arrows are two-way because the pipeline did not curate directions.

- H2O + L-cystathionine dizwitterion ⇌ homocysteine zwitterion + L-serine in the intracellular. L-serine hydro-lyase (adding homocysteine; L-cystathionine-forming) (EC 4.2.1.22), encoded by KLLA0F09317g.
- homocysteine zwitterion + betaine ⇌ N,N-dimethylglycine zwitterion + L-methionine zwitterion in the intracellular. Trimethylaminoacetate:L-homosysteine S-methyltransferase (EC 2.1.1.5), encoded by KLLA0E20065g.
- L-serine + glyoxylate ⇌ glycine + 3-hydroxypyruvate in the intracellular. L-Serine:glyoxylate aminotransferase (EC 2.6.1.45), encoded by KLLA0F08954g or KLLA0F01210g or KLLA0F08921g.
- glycine + acetaldehyde ⇌ L-allothreonine zwitterion in the intracellular. L-Allothreonine acetaldehyde-lyase (EC 4.1.2.48, 4.1.2.49, 4.1.2.5), encoded by KLLA0F16775g.
- (6R)-5,10-methylenetetrahydrofolate + H2O + glycine ⇌ L-serine + (6S)-5,6,7,8-tetrahydrofolate in the intracellular. 5,10-Methylenetetrahydrofolate:glycine hydroxymethyltransferase (EC 2.1.2.1), encoded by KLLA0F01210g or KLLA0F08921g or KLLA0B06754g.
- pyruvate + L-serine ⇌ L-alanine zwitterion + 3-hydroxypyruvate in the intracellular. L-Serine:pyruvate aminotransferase (EC 2.6.1.51), encoded by KLLA0F08954g.
- H2O + O-phospho-L-serine ⇌ L-serine + phosphate in the intracellular. O-phospho-L-serine phosphohydrolase (EC 3.1.3.2, 3.1.3.26, 3.1.3.3, 3.1.3.8), encoded by KLLA0E16369g.
- NH4(+) + pyruvate ⇌ L-serine in the intracellular. L-serine ammonia-lyase (EC 4.2.1.13, 4.3.1.15, 4.3.1.17, 4.3.1.19), encoded by KLLA0E19779g.
- H(+) + CMP + 3-sn-phosphatidyl-L-serine ⇌ a CDP-diacylglycerol + L-serine in the intracellular. CDP-diacylglycerol:L-serine 3-phosphatidyltransferase (EC 2.7.8.8), encoded by KLLA0F09955g.
- H2O + D-glyceraldehyde 3-phosphate + L-tryptophan zwitterion ⇌ L-serine + (1S,2R)-1-C-(indol-3-yl)glycerol 3-phosphate(2-) in the intracellular. L-serine hydro-lyase [adding 1-C-(indol-3-yl)glycerol 3-phosphate; L-tryptophan and glyceraldehyde-3-phosphate-forming] (EC 4.2.1.20), encoded by KLLA0E10649g.
- H2O + L-cysteine zwitterion ⇌ H(+) + L-serine + hydrogen sulfide in the intracellular. L-serine hydro-lyase (adding hydrogen sulfide, L-cysteine-forming) (EC 4.2.1.22, 4.4.1.1), encoded by KLLA0F09317g.
- NH4(+) + dihydrolipoylprotein + (6R)-5,10-methylenetetrahydrofolate ⇌ (6S)-5,6,7,8-tetrahydrofolate + S(8)-aminomethyldihydrolipoylprotein in the intracellular. S-aminomethyldihydrolipoylprotein:(6S)-tetrahydrofolate aminomethyltransferase (ammonia-forming) (EC 2.1.2.10), encoded by KLLA0B06754g or KLLA0F01210g or KLLA0F08921g.
- CO(2) + S(8)-aminomethyldihydrolipoylprotein ⇌ glycine + lipoylprotein in the intracellular. glycine:lipoylprotein oxidoreductase (decarboxylating and acceptor-aminomethylating) (EC 1.4.4.2), encoded by KLLA0D12738g.
- glycine + acetaldehyde ⇌ L-threonine zwitterion in the intracellular. L-threonine acetaldehyde-lyase (glycine-forming) (EC 4.1.2.48, 4.1.2.5), encoded by KLLA0F16775g.
- NH4(+) + 2-oxobutanoate ⇌ L-threonine zwitterion in the intracellular. L-threonine ammonia-lyase (2-oxobutanoate-forming) (EC 4.3.1.19), encoded by KLLA0E19779g.
- O-phosphonato-L-homoserine(2-) + H2O ⇌ L-threonine zwitterion + phosphate in the intracellular. O-phospho-L-homoserine phosphate-lyase (adding water;L-threonine-forming) (EC 4.2.3.1, 4.2.99.2), encoded by KLLA0C09020g.
- H2O + glycine + dioxygen ⇌ NH4(+) + hydrogen peroxide + glyoxylate in the intracellular. glycine:oxygen oxidoreductase (deaminating) (EC 1.4.3.19, 1.4.3.3), encoded by KLLA0A08492g or KLLA0F08954g.
- 2-oxoglutarate + glycine ⇌ glyoxylate + L-glutamate in the intracellular. Glycine:2-oxoglutarate aminotransferase (EC 2.6.1.4, 2.6.1.44), encoded by KLLA0F08954g or KLLA0A08492g.
- 2-oxoglutarate + O-phospho-L-serine ⇌ 3-phospho-hydroxypyruvate + L-glutamate in the intracellular. 3-Phosphoserine:2-oxoglutarate aminotransferase (EC 2.6.1.52), encoded by KLLA0C04818g.
- H(+) + NADH(2-) + 3-phospho-hydroxypyruvate ⇌ 3-phospho-D-glycerate + NAD(+) in the intracellular. 3-Phospho-D-glycerate:NAD+ 2-oxidoreductase (EC 1.1.1.95), encoded by KLLA0C09306g.
- 3-phospho-D-glycerate ⇌ 2-phospho-D-glycerate in the intracellular. 2-Phospho-D-glycerate 2,3-phosphomutase (EC 5.4.2.1, 5.4.2.4), encoded by KLLA0C04081g or KLLA0C06908g or KLLA0E11859g or KLLA0E14961g.
- H(+) + 3-phospho-D-glycerate + ADP ⇌ D-glycerate + ATP in the intracellular. ATP:(R)-glycerate 3-phosphotransferase (EC 2.7.1.31), encoded by KLLA0E16501g.
- H(+) + NADH(2-) + L-aspartate 4-semialdehyde ⇌ L-homoserine zwitterion + NAD(+) in the intracellular. L-Homoserine:NAD+ oxidoreductase (EC 1.1.1.3), encoded by KLLA0B03872g.
- H(+) + O-phosphonato-L-homoserine(2-) + ADP ⇌ ATP + L-homoserine zwitterion in the intracellular. ATP:L-homoserine O-phosphotransferase (EC 2.7.1.39), encoded by KLLA0E11551g.
- H(+) + L-aspartate 4-semialdehyde + NADPH ⇌ L-homoserine zwitterion + NADP(+) in the intracellular. L-homoserine:NADP+ oxidoreductase (EC 1.1.1.3), encoded by KLLA0B03872g.
- H(+) + 4-phosphonato-L-aspartic acid(2-) + NADPH ⇌ L-aspartate 4-semialdehyde + NADP(+) + phosphate in the intracellular. L-Aspartate-4-semialdehyde:NADP+ oxidoreductase (phosphorylating) (EC 1.2.1.11), encoded by KLLA0D16731g.
- H(+) + NADH(2-) + lipoylprotein ⇌ dihydrolipoylprotein + NAD(+) in the intracellular. dihydrolipoylprotein:NAD+ oxidoreductase (EC 1.8.1.4), encoded by KLLA0D11154g.
- H2O + 2 ferricytochrome c + glycine ⇌ 2 H(+) + NH4(+) + 2 ferrocytochrome c + glyoxylate in the intracellular. Glycine:ferricytochrome-c oxidoreductase (deaminating) (EC 1.4.2.1), encoded by KLLA0A08492g or KLLA0F08954g.
- H2O + L-cystathionine dizwitterion ⇌ NH4(+) + 2-oxobutanoate + L-cysteine zwitterion in the intracellular. L-cystathionine cysteine-lyase (deaminating; 2-oxobutanoate-forming) (EC 4.4.1.1), encoded by KLLA0F07909g.
- NH4(+) + hydrogen peroxide + methylglyoxal ⇌ ammonioacetone + H2O + dioxygen in the intracellular. aminoacetone:oxygen oxidoreductase(deaminating) (EC 1.4.3.21, 1.4.3.4), encoded by KLLA0E18371g.
- H(+) + glycine + succinyl-CoA(5-) ⇌ CoA + CO(2) + 5-aminolevulinate in the intracellular. succinyl-CoA:glycine C-succinyltransferase (decarboxylating) (EC 2.3.1.37), encoded by KLLA0C15059g.
- ATP + L-aspartate(1-) ⇌ 4-phosphonato-L-aspartic acid(2-) + ADP in the intracellular. ATP:L-aspartate 4-phosphotransferase (EC 2.7.2.4), encoded by KLLA0F27599g.

Genes: KLLA0C04081g, KLLA0C06908g, KLLA0E11859g, KLLA0E14961g, KLLA0E16501g, KLLA0F08954g, KLLA0F01210g, KLLA0F08921g, KLLA0C09306g, KLLA0F09317g, KLLA0F07909g, KLLA0F16775g, KLLA0F27599g, KLLA0C04818g, KLLA0E16369g, KLLA0B06754g, KLLA0E19779g, KLLA0A08492g, KLLA0C09020g, KLLA0D16731g, KLLA0E11551g, KLLA0D12738g, KLLA0C15059g, KLLA0B03872g, KLLA0E18371g, KLLA0D11154g, KLLA0F09955g, KLLA0E10649g, KLLA0E20065g